Achromobacter xylosoxidans GCA_001051055.1 (cristalzucsd/Achromobacter_xylosoxidans): genome-scale metabolic model of Achromobacter xylosoxidans
File GCA_001051055.mat in the GitHub repository cristalzucsd/Achromobacter_xylosoxidans.

The model has 2109 reactions, 1768 metabolites and 1148 genes. Metabolites by compartment: cytoplasm 1011, periplasm 395, extracellular 362.
The model file names no subsystems; reactions are grouped by the subsystem or pathway that their identifiers have in BiGG, VMH, KEGG or MetaCyc, so a group may be only a fragment of its pathway.

Subsystems (reactions, genes):
- Exchange and demand reactions: 356, 0
- Transport, Inner Membrane: 266, 197
- Cofactor and Prosthetic Group Biosynthesis: 184, 153
- Alternate Carbon Metabolism: 161, 152
- Glycerophospholipid metabolism: 159, 31
- Nucleotide Salvage Pathway: 122, 57
- Cell Envelope Biosynthesis: 114, 66
- Transport, Outer Membrane Porin: 92, 35
- Inorganic Ion Transport and Metabolism: 72, 51
- Membrane Lipid Metabolism: 43, 38
- Lipopolysaccharide Biosynthesis / Recycling: 42, 34
- Transport: 40, 3
- Arginine and proline metabolism: 35, 32
- Murein Recycling: 32, 25
- Oxidative Phosphorylation: 31, 74
- Transport, Outer Membrane: 30, 14
- Purine and Pyrimidine Biosynthesis: 27, 22
- Tyrosine, Tryptophan, and Phenylalanine Metabolism: 22, 37
- Threonine and Lysine Metabolism: 19, 23
- Glycolysis / Gluconeogenesis: 18, 23
- Glycine and Serine Metabolism: 18, 32
- Methionine Metabolism: 18, 20
- Reactions with no subsystem: 18, 7
- Valine, leucine, and isoleucine metabolism: 16, 21
- Nitrogen metabolism: 15, 16
- Histidine metabolism: 14, 18
- Murein Biosynthesis: 14, 12
- Cysteine Metabolism: 13, 28
- Citric Acid Cycle: 11, 23
- Pentose phosphate pathway: 11, 11
- Pyruvate metabolism: 10, 14
- Alanine and Aspartate Metabolism: 9, 8
- Anaplerotic Reactions: 8, 12
- Folate Metabolism: 8, 19
- Metabolite Repair: 8, 2
- Methylglyoxal Metabolism: 6, 8
- Glutamate metabolism: 6, 12
- Intracellular demand: 6, 0
- Glyoxylate Metabolism: 5, 5
- Tyrosine metabolism: 4, 4
- Amino Acid Metabolism: 4, 0
- Valine, leucine and isoleucine degradation: 3, 7
- ROS Detoxification: 2, 5
- Alternate Carbon: 2, 1
- Biomass and maintenance functions: 2, 2
- Butanoate metabolism: 1, 2
- Nucleotides and nucleic acids: 1, 1
- Glycine, serine and threonine metabolism: 1, 1
- Alternate Carbon and Nitrogen source, Amines and Polyamines Metabolism: 1, 1
- Sulfite metabolism: 1, 2
- Other Amino Acid Metabolism: 1, 4
- Selenoamino acid metabolism: 1, 1
- Cofactor and Prosthetic Group Metabolism: 1, 7
- Iron uptake and metabolism: 1, 1
- Benzoate degradation: 1, 7
- Glutathione metabolism: 1, 1
- Terpenoid backbone biosynthesis: 1, 1
- Riboflavin metabolism: 1, 1

Biomass reaction E. coli biomass objective function (iML1515) - core - with 75.37 GAM estimate: 0.000714625 10-Formyltetrahydrofolate [cytoplasm] + 0.000714625 Pyridoxal 5'-phosphate [cytoplasm] + 0.000492846 Two disacharide linked murein units, tripeptide crosslinked tetrapeptide (A2pm->D-ala) (middle of chain) [periplasm] + 0.192098 L-Threonine [cytoplasm] + 0.000714625 Reduced glutathione [cytoplasm] + 0.000714625 Thiamine diphosphate [cytoplasm] + 0.000255337 Nickel [cytoplasm] + 0.000546247 Manganese [cytoplasm] + 2.24322e-05 Molybdopterin guanine dinucleotide [cytoplasm] + 0.000714625 Siroheme [cytoplasm] + 0.279582 L-Serine [cytoplasm] + 0.176177 CTP [cytoplasm] + 0.000894083 Acetyl-CoA [cytoplasm] + 0.237993 L-Arginine [cytoplasm] + 0.315858 L-Aspartate [cytoplasm] + 0.00109567 Two linked disacharide tripeptide murein units (uncrosslinked, middle of chain) [periplasm] + 0.000714625 5-Methyltetrahydrofolate [cytoplasm] + 0.00586762 Nicotinamide adenine dinucleotide [cytoplasm] + 0.00685773 Magnesium [cytoplasm] + 0.438244 L-Methionine [cytoplasm] + 0.010287 Ammonium [cytoplasm] + 0.000714625 Chorismate [cytoplasm] + 0.000269566 Zinc [cytoplasm] + 0.000714625 Ubiquinol-8 [cytoplasm] + 0.550902 L-Tyrosine [cytoplasm] + 0.0116256 L-Cysteine [cytoplasm] + 0.000714625 S-Adenosyl-L-methionine [cytoplasm] + 0.280834 L-Tryptophan [cytoplasm] + 0.111063 L-Lysine [cytoplasm] + 75.4606 ATP [cytoplasm] + 0.000714625 5,6,7,8-Tetrahydrofolate [cytoplasm] + 0.0197853 DTTP [cytoplasm] + 0.126409 Phosphatidylethanolamine (dihexadecanoyl, n-C16:0) [periplasm] + 0.0303372 Phosphatidylglycerol (dihexadecanoyl, n-C16:0) [periplasm] + 0.302691 Glycogen [cytoplasm] + 0.0417704 DCTP [cytoplasm] + 0.00842653 Cardiolipin (tetrahexadecanoyl, n-C16:0) [periplasm] + 0.000282021 Cardiolipin (tetraoctadec-11-enoyl, n-C18:1) [periplasm] + 0.00423127 Phosphatidylethanolamine (dioctadec-11-enoyl, n-C18:1) [periplasm] + 1.97629e-05 Co2+ [cytoplasm] + 0.0834495 UTP [cytoplasm] + 0.154303 Potassium [cytoplasm] + 0.00530832 Fe2+ [cytoplasm] + 0.0197611 DATP [cytoplasm] + 0.00143246 Nicotinamide adenine dinucleotide phosphate [cytoplasm] + 0.169985 L-Glutamate [cytoplasm] + 0.385286 L-Isoleucine [cytoplasm] + 0.000714625 Heme O [cytoplasm] + 0.00438347 Two linked disacharide tetrapeptide murein units (uncrosslinked, middle of chain) [periplasm] + 0.0839953 L-Glutamine [cytoplasm] + 0.00101551 Phosphatidylglycerol (dioctadec-11-enoyl, n-C18:1) [periplasm] + 0.00617235 Iron (Fe3+) [cytoplasm] + 2.24322e-05 Molybdopterin cytosine dinucleotide [cytoplasm] + 0.166992 L-Alanine [cytoplasm] + 0.537977 L-Phenylalanine [cytoplasm] + 0.000714625 5,10-Methylenetetrahydrofolate [cytoplasm] + 0.000560476 Copper [cytoplasm] + 0.000176253 Undecaprenyl diphosphate [cytoplasm] + 0.0152015 KDO(2)-lipid IV(A) [extracellular] + 70.457 H2O [cytoplasm] + 0.00411464 Calcium [cytoplasm] + 0.0813022 Glycine [cytoplasm] + 9.93425e-05 Malonyl CoA [cytoplasm] + 0.00443805 Two disacharide linked murein units, tetrapeptide corsslinked tetrapeptide (A2pm->D-ala) (middle of chain) [periplasm] + 0.00411464 Chloride [cytoplasm] + 0.00802618 Phosphatidylethanolamine (dihexadec-9enoyl, n-C16:1) [periplasm] + 0.00822014 L-Histidine [cytoplasm] + 2.05534e-05 [2Fe-2S] iron-sulfur cluster [cytoplasm] + 0.000714625 Riboflavin [cytoplasm] + 0.00192628 Phosphatidylglycerol (dihexadec-9-enoyl, n-C16:1) [periplasm] + 0.00342926 Sulfate [cytoplasm] + 0.106617 Putrescine [cytoplasm] + 0.17603 GTP [cytoplasm] + 6.4092e-06 Biotin [cytoplasm] + 0.000714625 Protoheme [cytoplasm] + 0.00107354 Nicotinamide adenine dinucleotide phosphate - reduced [cytoplasm] + 0.241178 L-Valine [cytoplasm] + 0.319096 L-Proline [cytoplasm] + 5.53361e-06 Molybdate [cytoplasm] + 0.000205534 [4Fe-4S] iron-sulfur cluster [cytoplasm] + 0.000144207 Nicotinamide adenine dinucleotide - reduced [cytoplasm] + 0.00184585 Coenzyme A [cytoplasm] + 0.192098 L-Asparagine [cytoplasm] + 0.315858 L-Leucine [cytoplasm] + 0.00054824 Three disacharide linked murein units (tetrapeptide crosslinked tetrapeptide (A2pm->D-ala) & tetrapeptide corsslinked tetrapeptide (A2pm->D-ala)) (middle of chain) [periplasm] + 0.0417354 DGTP [cytoplasm] + 0.000714625 Flavin adenine dinucleotide oxidized [cytoplasm] + 0.000314051 Succinyl-CoA [cytoplasm] + 0.000535079 Cardiolipin (tetrahexadec-9-enoyl, n-C16:1) [periplasm] => 75.3772 H+ [cytoplasm] + 75.3772 ADP [cytoplasm] + 75.3741 Phosphate [cytoplasm] + 0.642056 Diphosphate [cytoplasm]

Biomass reaction E. coli biomass objective function (iML1515) - WT - with 75.37 GAM estimate: 0.000223 10-Formyltetrahydrofolate [cytoplasm] + 0.000223 Pyridoxal 5'-phosphate [cytoplasm] + 0.000605 Two disacharide linked murein units, tripeptide crosslinked tetrapeptide (A2pm->D-ala) (middle of chain) [periplasm] + 0.246506 L-Threonine [cytoplasm] + 0.000223 Adenosylcobalamin [cytoplasm] + 0.000223 Reduced glutathione [cytoplasm] + 0.000223 Thiamine diphosphate [cytoplasm] + 0.000307 Nickel [cytoplasm] + 0.000658 Manganese [cytoplasm] + 7e-06 Molybdopterin guanine dinucleotide [cytoplasm] + 0.000223 Siroheme [cytoplasm] + 0.209684 L-Serine [cytoplasm] + 0.129799 CTP [cytoplasm] + 0.000279 Acetyl-CoA [cytoplasm] + 0.28742 L-Arginine [cytoplasm] + 0.234232 L-Aspartate [cytoplasm] + 0.001345 Two linked disacharide tripeptide murein units (uncrosslinked, middle of chain) [periplasm] + 0.000223 5-Methyltetrahydrofolate [cytoplasm] + 0.001787 Nicotinamide adenine dinucleotide [cytoplasm] + 0.008253 Magnesium [cytoplasm] + 0.149336 L-Methionine [cytoplasm] + 0.012379 Ammonium [cytoplasm] + 0.000223 Chorismate [cytoplasm] + 0.000324 Zinc [cytoplasm] + 0.000223 Ubiquinol-8 [cytoplasm] + 0.133993 L-Tyrosine [cytoplasm] + 0.088988 L-Cysteine [cytoplasm] + 0.000223 S-Adenosyl-L-methionine [cytoplasm] + 0.055234 L-Tryptophan [cytoplasm] + 0.333448 L-Lysine [cytoplasm] + 75.5522 ATP [cytoplasm] + 0.000223 5,6,7,8-Tetrahydrofolate [cytoplasm] + 0.024805 DTTP [cytoplasm] + 0.044164 Phosphatidylethanolamine (dihexadecanoyl, n-C16:0) [periplasm] + 0.010599 Phosphatidylglycerol (dihexadecanoyl, n-C16:0) [periplasm] + 0.154187 Glycogen [cytoplasm] + 0.025612 DCTP [cytoplasm] + 0.002944 Cardiolipin (tetrahexadecanoyl, n-C16:0) [periplasm] + 0.00118 Cardiolipin (tetraoctadec-11-enoyl, n-C18:1) [periplasm] + 0.008151 Core oligosaccharide lipid A [extracellular] + 0.017704 Phosphatidylethanolamine (dioctadec-11-enoyl, n-C18:1) [periplasm] + 2.4e-05 Co2+ [cytoplasm] + 0.140101 UTP [cytoplasm] + 0.18569 Potassium [cytoplasm] + 0.006388 Fe2+ [cytoplasm] + 0.024805 DATP [cytoplasm] + 0.000112 Nicotinamide adenine dinucleotide phosphate [cytoplasm] + 0.255712 L-Glutamate [cytoplasm] + 0.006744 Spermidine [cytoplasm] + 0.282306 L-Isoleucine [cytoplasm] + 0.000223 Heme O [cytoplasm] + 0.005381 Two linked disacharide tetrapeptide murein units (uncrosslinked, middle of chain) [periplasm] + 0.255712 L-Glutamine [cytoplasm] + 0.004249 Phosphatidylglycerol (dioctadec-11-enoyl, n-C18:1) [periplasm] + 0.007428 Iron (Fe3+) [cytoplasm] + 7e-06 Molybdopterin cytosine dinucleotide [cytoplasm] + 0.499149 L-Alanine [cytoplasm] + 0.180021 L-Phenylalanine [cytoplasm] + 0.000223 5,10-Methylenetetrahydrofolate [cytoplasm] + 0.000223 2-Demethylmenaquinol 8 [cytoplasm] + 0.000674 Copper [cytoplasm] + 3e-06 Lipoate (protein bound) [cytoplasm] + 5.5e-05 Undecaprenyl diphosphate [cytoplasm] + 70.0288 H2O [cytoplasm] + 0.004952 Calcium [cytoplasm] + 0.595297 Glycine [cytoplasm] + 3.1e-05 Malonyl CoA [cytoplasm] + 0.005448 Two disacharide linked murein units, tetrapeptide corsslinked tetrapeptide (A2pm->D-ala) (middle of chain) [periplasm] + 0.000223 Menaquinol 8 [cytoplasm] + 0.004952 Chloride [cytoplasm] + 0.03435 Phosphatidylethanolamine (dihexadec-9enoyl, n-C16:1) [periplasm] + 0.092056 L-Histidine [cytoplasm] + 2.5e-05 [2Fe-2S] iron-sulfur cluster [cytoplasm] + 0.000223 Riboflavin [cytoplasm] + 0.008244 Phosphatidylglycerol (dihexadec-9-enoyl, n-C16:1) [periplasm] + 0.004126 Sulfate [cytoplasm] + 0.03327 Putrescine [cytoplasm] + 0.209121 GTP [cytoplasm] + 2e-06 Biotin [cytoplasm] + 0.000223 Protoheme [cytoplasm] + 0.000335 Nicotinamide adenine dinucleotide phosphate - reduced [cytoplasm] + 0.411184 L-Valine [cytoplasm] + 0.214798 L-Proline [cytoplasm] + 7e-06 Molybdate [cytoplasm] + 0.000248 [4Fe-4S] iron-sulfur cluster [cytoplasm] + 4.5e-05 Nicotinamide adenine dinucleotide - reduced [cytoplasm] + 0.000168 Coenzyme A [cytoplasm] + 0.234232 L-Asparagine [cytoplasm] + 0.437778 L-Leucine [cytoplasm] + 0.000223 Enterochelin [cytoplasm] + 0.000673 Three disacharide linked murein units (tetrapeptide crosslinked tetrapeptide (A2pm->D-ala) & tetrapeptide corsslinked tetrapeptide (A2pm->D-ala)) (middle of chain) [periplasm] + 0.025612 DGTP [cytoplasm] + 0.000223 Flavin adenine dinucleotide oxidized [cytoplasm] + 9.8e-05 Succinyl-CoA [cytoplasm] + 0.00229 Cardiolipin (tetrahexadec-9-enoyl, n-C16:1) [periplasm] => 75.3772 H+ [cytoplasm] + 75.3772 ADP [cytoplasm] + 75.3732 Phosphate [cytoplasm] + 0.749831 Diphosphate [cytoplasm]